Inositol phosphate metabolism in Mycobacterium abscessus M24
Subsystem of AGORA2 Mycobacterium abscessus M24, a genome-scale metabolic model of Mycobacterium abscessus M24, version 2.01. It holds 4 reactions and 2 genes.
Reactions are grouped by the subsystem they have in other AGORA2 strains.

reaction | equation | compartment | EC | gene rule | PMID
MI1PI: Myo-inositol-1-phosphate isomerase | 1D-myo-inositol 1-phosphate(2-) ⇌ D-Glucose 6-phosphate | cytoplasm | 5.5.1.4 | UUG_RS12290 | -
MI1PP: Myo-Inositol 1-Phosphatase | H2O + 1D-myo-inositol 1-phosphate(2-) → myo-inositol + phosphate | cytoplasm | 3.1.3.25 | UUG_RS19165 | -
MI3PP: Myo-Inositol 3-Phosphatase | H2O + 1D-myo-inositol 3-phosphate(2-) → myo-inositol + phosphate | cytoplasm | 3.1.3.25 | UUG_RS19165 | -
MI4PP: Myo-Inositol 4-Phosphatase | H2O + 1D-myo-inositol 4-phosphate(2-) → myo-inositol + phosphate | cytoplasm | 3.1.3.25 | UUG_RS19165 | -

Genes: UUG_RS12290, UUG_RS19165